Organism: Saccharomyces cerevisiae
Category: Metabolite Pathway / Metabolic

Description
The biosynthesis of cardiolipin (CL) begins in the endoplasmic reticulum. Glycerone phosphate interacts with an NADPH resulting in the release of NADP and glycerol 3-phosphate. Glycerol 3-phosphate reacts with glycerol-3-phosphate O-acyltransferase resulting in the release of 1-acyl-sn-glycerol 3-phosphate (lysophosphatidic acid or LysoPA). The resulting compound reacts with an acyl-CoA via lysophosphatidate acyltransferase, resulting in the release of a phosphatidic acid (PA or 1,2-diacyl-sn-glycerol 3-phosphate). Phosphatidic acid is transported to the mitochondrial outer membrane. Once in, it gets transported into the mitochondrial inner membrane. The phosphatidic acid reacts with cytidine triphosphate through a phosphatidate cytidyltransferase resulting in the release of a CDP-diacylglycerol (CDP-DG). The resulting compound reacts with a glycerol 3-phosphate through a CDP-diacylglycerol-glycerol-3-phosphate 3-phosphatidyltransferase resulting in the release of cytidine monophosphate and phosphatidylglycerophosphate (PGP). PGP reacts with phosphatidylglycerophosphatase GEP4 resulting in the release of phosphatidylglycerol (PG). PG reacts with a CDP-DG through a cardiolipin synthase resulting in the release of CL and cytidine monophosphate. Cardiolipin remodelling begins with the removal of an acyl chain to form 1-monolysocardiolipin (1-MLCL) via the lipase Cld1p. This is followed by the enzyme Taz1p transferring an acyl chain from a phospholipid (e.g. phosphatidylcholine) to reform cardiolipin.

Reactions and transport
1. Hydrogen Ion + Glycerone phosphate + NADPH => NADP + Glycerol 3-phosphate
2. (2E)-Hexadecenoyl-CoA + Glycerol 3-phosphate => Coenzyme A + 1-palmitoylglycerol 3-phosphate; catalyst: Glycerol-3-phosphate O-acyltransferase (GPT2, SCT1)
3. Palmityl-CoA + 1-palmitoylglycerol 3-phosphate => Coenzyme A + PA(14:0/18:0); catalyst: oleoyl-CoA: lysophosphatidate acyltransferase (LOA1, ALE1, TGL4, SLC1, TGL5)
4. Transport: PA(14:0/18:0) [Mitochondrial Outer Membrane] => PA(14:0/18:0) [Inner Membrane]; transporter: Ups1/Mdm35p heterodimer (UPS1, MDM35)
5. Transport: PA(14:0/18:0) [Endoplasmic Reticulum] => PA(14:0/18:0) [Mitochondrial Outer Membrane]; transporter: ERMES COMPLEX (MMM1, MDM12, MDM10, MDM34)
6. Cytidine triphosphate + Hydrogen Ion + PA(14:0/18:0) => CDP-DG(14:0/18:0) + Pyrophosphate; catalyst: Phosphatidate cytidylyltransferase (CDS1, TAM41); EC 2.7.7.41
7. CDP-DG(14:0/18:0) + Glycerol 3-phosphate => Cytidine monophosphate + Hydrogen Ion + PGP(14:0/18:0); catalyst: CDP-diacylglycerol--glycerol-3-phosphate 3-phosphatidyltransferase (PGS1); EC 2.7.8.5
8. Water + PGP(14:0/18:0) => PG(14:0/18:0) + Phosphate; catalyst: Phosphatidylglycerophosphatase GEP4, mitochondrial (GEP4); EC 3.1.3.27
9. CDP-DG(20:0/20:1(13Z)) + PG(14:0/18:0) => Cytidine monophosphate + Hydrogen Ion + CL(14:0/18:0/20:0/20:1(13Z)); catalyst: Cardiolipin synthase (CMP-forming) (CRD1); EC 2.7.8.41
10. CL(14:0/18:0/20:0/20:1(13Z)) => CL(14:0/18:0/20:0/20:1(13Z)) (the change is not specified)
11. CL(14:0/18:0/20:0/20:1(13Z)) => 1-MLCL(0:0/14:0/18:0/20:0); catalyst: lipase Cldp1 (CENPK1137D_3078)
12. 1-MLCL(0:0/14:0/18:0/20:0) => 2-MLCL(14:0/18:0/20:0/0:0)
13. 2-MLCL(14:0/18:0/20:0/0:0) => 2-MLCL(14:0/18:0/20:0/0:0) (the change is not specified)
14. 2-MLCL(14:0/18:0/20:0/0:0) => CL(14:0/18:0/20:0/20:1(13Z)); catalyst: transacylase Taz1p (CENPK1137D_1833)

Proteins
Glycerol-3-phosphate O-acyltransferase 2 (GPT2, P36148); Glycerol-3-phosphate O-acyltransferase 1 (SCT1, P32784); acyl-CoA:lyso-phospholipid acyltransferase (ALE1, Q08548); Probable 1-acyl-sn-glycerol-3-phosphate acyltransferase (SLC1, P33333); Lipase 4 (TGL4, P36165); Lysophosphatidic acid:oleoyl-CoA acyltransferase 1 (LOA1, Q06508); Lipase 5 (TGL5, Q12043); CDP-diacylglycerol--glycerol-3-phosphate 3-phosphatidyltransferase (PGS1, P25578); Phosphatidate cytidylyltransferase, mitochondrial (TAM41, P53230); Phosphatidylglycerophosphatase GEP4, mitochondrial (GEP4, P38812); Protein UPS1, mitochondrial (UPS1, Q05776); Mitochondrial distribution and morphology protein 34 (MDM34, P53083); Phosphatidate cytidylyltransferase (CDS1, P38221); Mitochondrial distribution and morphology protein 35 (MDM35, O60200); Maintenance of mitochondrial morphology protein 1 (MMM1, P41800); Mitochondrial distribution and morphology protein 10 (MDM10, P18409); Mitochondrial distribution and morphology protein 12 (MDM12, Q92328); Cardiolipin synthase (CMP-forming) (CRD1, Q07560); lipase Cldp1 (CENPK1137D_3078, N1P9W4); transacylase Taz1p (CENPK1137D_1833, N1NWI7)

Metabolites
(2E)-Hexadecenoyl-CoA; 1-MLCL(0:0/14:0/18:0/20:0); 1-palmitoylglycerol 3-phosphate; 2-MLCL(14:0/18:0/20:0/0:0); CDP-DG(14:0/18:0); CDP-DG(20:0/20:1(13Z)); CL(14:0/18:0/20:0/20:1(13Z)); Coenzyme A; Cytidine monophosphate; Cytidine triphosphate; Glycerol 3-phosphate; Glycerone phosphate; Hydrogen Ion; NADP; NADPH; PA(14:0/18:0); PG(14:0/18:0); PGP(14:0/18:0); Palmityl-CoA; Phosphate; Pyrophosphate; Water

References
PMID 8196651, PMID 7961476, PMID 15210723, PMID 7476212, PMID 8789261, PMID 9169874, PMID 11544256, PMID 8196765, PMID 24374639, PMID 7608137, PMID 1332308, PMID 8972579, PMID 8203164

Pathway: Cardiolipin Biosynthesis CL(14:0/18:0/20:0/20:1(13Z)) (SMP0008400, PW009258)